One subsystem of Gut microbiome atlas model msp_0868, a genome-scale metabolic model of Lachnospiraceae bacterium 2 1 46FAA (metagenomic species pangenome msp_0868): 18 reactions.
The model file names no subsystems; reactions are grouped by the subsystem or pathway that their identifiers have in BiGG, VMH, KEGG or MetaCyc, so a group may be only a fragment of its pathway.

reaction | equation | compartment | EC | gene rule | PMID
L-Tyrosine:tRNA(Tyr) ligase (AMP-forming) | ATP + H+ + L-Tyrosine + tRNA(Tyr) → PPi + AMP + L-Tyrosyl-tRNA(Tyr) | cytosol | 6.1.1.1 | - | -
L-Alanine:tRNA(Ala) ligase (AMP-forming) | ATP + L-Alanine + H+ + tRNA(Ala) → PPi + AMP + L-Alanyl-tRNA | cytosol | 6.1.1.7 | - | -
L-Arginine:tRNA(Arg) ligase (AMP-forming) | ATP + L-Arginine + H+ + tRNA(Arg) → PPi + AMP + L-Arginyl-tRNA | cytosol | 6.1.1.19 | - | -
L-Asparagine:tRNA(Asn) ligase (AMP-forming) | ATP + H+ + L-Asparagine + tRNA(Asn) → PPi + AMP + Asn-tRNA(Asn) | cytosol | 6.1.1.22 | - | -
L-Cysteine:tRNA(Cys) ligase (AMP-forming) | ATP + H+ + L-Cysteine + tRNA(Cys) → PPi + AMP + L-Cysteinyl-tRNA(Cys) | cytosol | 6.1.1.16 | - | -
L-Glutamine:tRNA(Gln) ligase (AMP-forming) | ATP + L-Glutamine + H+ + tRNA(Gln) → PPi + AMP + Gln-tRNA(Gln) | cytosol | 6.1.1.18 | - | -
Glycine:tRNA(Gly) ligase (AMP-forming) | ATP + Glycine + H+ + tRNA(Gly) → PPi + AMP + Glycyl-tRNA(Gly) | cytosol | 6.1.1.14 | - | -
L-Histidine:tRNA(His) ligase (AMP-forming) | ATP + H+ + L-Histidine + tRNA(His) → PPi + AMP + L-Histidyl-tRNA(His) | cytosol | 6.1.1.21 | - | -
L-Isoleucine:tRNA(Ile) ligase (AMP-forming) | ATP + H+ + L-Isoleucine + tRNA(Ile) → PPi + AMP + L-Isoleucyl-tRNA(Ile) | cytosol | 6.1.1.5 | - | -
L-Leucine:tRNA(Leu) ligase (AMP-forming) | ATP + H+ + L-Leucine + tRNA(Leu) → PPi + AMP + L-Leucyl-tRNA | cytosol | 6.1.1.4 | - | -
L-Methionine:tRNAMet ligase (AMP-forming) | ATP + L-Methionine + H+ + tRNA(Met) → PPi + AMP + L-Methionyl-tRNA | cytosol | 6.1.1.10 | - | -
L-Phenylalanine:tRNA(Ala) ligase (AMP-forming) | ATP + L-Phenylalanine + H+ + tRNA(Phe) → PPi + AMP + L-Phenylalanyl-tRNA(Phe) | cytosol | 6.1.1.20 | - | -
L-Proline:tRNA(Pro) ligase (AMP-forming) | ATP + H+ + L-Proline + tRNA(Pro) → PPi + AMP + L-Prolyl-tRNA(Pro) | cytosol | 6.1.1.15 | - | -
L-Serine:tRNA(Ser) ligase (AMP-forming) | ATP + L-Serine + tRNA(Ser) → PPi + AMP + L-Seryl-tRNA(Ser) | cytosol | 6.1.1.11 | - | -
L-Threonine:tRNA(Thr) ligase (AMP-forming) | ATP + L-Threonine + tRNA(Thr) → PPi + AMP + L-Threonyl-tRNA(Thr) | cytosol | 6.1.1.3 | - | -
L-Tryptophan -tRNA(Trp) ligase (AMP-forming) | ATP + L-Tryptophan + H+ + tRNA(Trp) → PPi + AMP + L-Tryptophanyl-tRNA(Trp) | cytosol | 6.1.1.2 | - | -
L-Valine:tRNAVal ligase (AMP-forming) | ATP + H+ + L-Valine + tRNA(Val) → PPi + AMP + L-Valyl-tRNA(Val) | cytosol | 6.1.1.9 | - | -
L-Aspartate:tRNA(Asp) ligase (AMP-forming) | ATP + L-Aspartate + H+ + tRNA(Asp) → PPi + AMP + L-Aspartyl-tRNA(Asp) | cytosol | 6.1.1.12, 6.1.1.23 | - | -

Subsystem: Aminoacyl-tRNA biosynthesis